Tyrosine metabolism in Escherichia coli 55989
Subsystem of AGORA2 Escherichia coli 55989, a genome-scale metabolic model of Escherichia coli 55989, version 2.01. It holds 9 reactions and 22 genes.

1. 3, 4-Dihydroxyphenylethyleneglycol:NAD+ Oxidoreductase (34DHOXPEGOX), EC 1.1.1.1
   3,4-Dihydroxymandelaldehyde + H+ + NADH <-> 3,4-Dihydroxyphenylethyleneglycol + NAD+  (cytosol)
   Genes: EC55989_RS20680 or WP_000737352.1 or EC55989_RS06925 or EC55989_RS08315 or EC55989_RS27675 or WP_001386983.1 or WP_000061766.1 or EC55989_RS22230 or EC55989_RS01710 or EC55989_RS24645

2. Arogenate dehydrogenase (NAD+) (L_AROND), EC 1.3.1.43
   L-Arogenate + NAD+ <-> CO2 + NADH + L-tyrosine  (cytosol)
   Genes: 585055.8.2921_10_23.peg

3. 2-iminoacetate synthase (2IMZS)
   S-Adenosyl-L-methionine + NADPH + L-tyrosine <-> 5-Deoxyadenosine + H+ + Iminoglycine + L-methionine + NADP+ + p-Cresol  (cytosol)
   Genes: 585055.8.4503.peg

4. Tyrosine Transaminase (TYRTA), EC 2.6.1.1, 2.6.1.5, 2.6.1.57, 2.6.1.9
   2-Oxoglutarate + L-tyrosine <-> 3-(4-hydroxyphenyl)pyruvate + L-glutamate  (cytosol)
   Genes: 585055.8.1602_21.peg or 585055.8.2321_20.peg or 585055.8.4574_16.peg or 585055.8.5016_21.peg or 585055.8.993_21.peg

5. 4-Hydroxyphenylpyruvate:oxygen oxidoreductase (decarboxylating) (34HPPORdc)
   2 3-(4-hydroxyphenyl)pyruvate + O2 -> 2 4-hydroxyphenylacetate + 2 CO2  (cytosol)
   Genes: WP_000815352.1

6. 3-Maleylpyruvate cis-trans-isomerase (MPTI)
   Maleylpyruvate <-> 3-Fumarylpyruvate  (cytosol)
   Genes: WP_000969417.1 or WP_000861334.1

7. prephenate dehydrogenase (PPND), EC 1.3.1.12
   NAD+ + Prephenate -> 3-(4-hydroxyphenyl)pyruvate + CO2 + NADH  (cytosol)
   Genes: 585055.8.2921_10_23.peg

8. PrephenateNADP+ oxidoreductase(decarboxylating) (PPND2), EC 1.3.1.13
   NADP+ + Prephenate -> 3-(4-hydroxyphenyl)pyruvate + CO2 + NADPH  (cytosol)
   Genes: EC55989_RS14875

9. Tyramine:Oxygen Oxidoreductase (Deaminating) (Flavin-Containing) (Cytosol) (TYROXDAc), EC 1.4.3.21, 1.4.3.4, 1.4.9.2, 1.4.99.4
   H2O + O2 + Tyramine -> (4-hydroxyphenyl)acetaldehyde + Hydrogen peroxide + Ammonium  (cytosol)
   Genes: EC55989_RS07875